Genome-scale model of Yarrowia lipolytica W29 (yhong075-sketch/iyali26_gem): Glutathione metabolism
Organism: Yarrowia lipolytica
11 reactions and 11 genes.

1. 5-oxo-L-proline amidohydrolase (ATP-hydrolysing) (R1932), EC 3.5.2.9
   2 H2O + ATP + 5-oxoproline => phosphate + L-glutamate + ADP  (cytoplasm)
   Genes: YALI1_E03039g [YALI1E03039g]

2. gamma-glutamylcysteine synthetase (R320), EC 6.3.2.2
   L-glutamate + ATP + L-cysteine => H+_p+1 + phosphate + ADP + L-gamma-glutamyl-L-cysteine  (cytoplasm)
   Genes: YALI1_E35520g [YALI1E35520g]

3. glutathione oxidoreductase (R339), EC 1.8.1.7
   H+_p+1 + NADPH + glutathione disulfide => NADP(+)_C21H28N7O17P3 + 2 glutathione  (cytoplasm)
   Genes: YALI1_B17838g [YALI1B17838g] or (YALI1_C06951g [YALI1C06951g] and COBRAProtein374 [YALI1E21406g])

4. g-glutamyltransferase (R317), EC 2.3.2.2
   L-alanine + glutathione => L-cysteinylglycine + L-gamma-glutamyl-L-alanine  (cytoplasm)
   Genes: YALI1_C15945g [YALI1C15945g]

5. glutathione gamma-glutamylaminopeptidase (R1937), EC 3.4.19.13, 2.3.2.2, 3.4.19.-
   H2O + glutathione <=> L-glutamate + L-cysteinylglycine  (cytoplasm)
   Genes: YALI1_C15945g [YALI1C15945g] or YALI1_C28621g [YALI1C28621g]

6. glutathione peridoxase (R341), EC 1.11.1.9
   hydrogen peroxide + 2 glutathione <=> 2 H2O + glutathione disulfide  (cytoplasm)
   Genes: YALI1_C06951g [YALI1C06951g] or YALI1_E02906g [YALI1E02906g]

7. glutathione gamma-glutamylaminopeptidase (R2201), EC 2.3.2.2, 3.4.19.-, 3.4.19.13
   H2O + glutathione => L-glutamate + Cys-Gly  (cytoplasm)
   Genes: YALI1_C15945g [YALI1C15945g] or YALI1_C28621g [YALI1C28621g]

8. L-cysteinylglycine dipeptidase (R2200), EC 3.4.11.1, 3.4.13.18, 3.4.11.-, 3.4.11.2, 3.4.13.-, 3.4.11.23
   H2O + Cys-Gly <=> L-glycine + L-cysteine  (cytoplasm)
   Genes: YALI1_F23706g [YALI1F23706g]

9. glutathione synthetase (R343), EC 6.3.2.3
   ATP + L-glycine + L-gamma-glutamyl-L-cysteine + H+_p+1 => phosphate + ADP + glutathione  (cytoplasm)
   Genes: YALI1_C25029g [YALI1C25029g]

10. glutathione oxidoreductase (R340), EC 1.8.1.7
   H+_p+1 + NADPH + glutathione disulfide => NADP(+)_C21H28N7O17P3 + 2 glutathione  (mitochondria)
   Genes: COBRAProtein374 [YALI1E21406g] and YALI1_F28092g [YALI1F28092g]

11. glutathione peroxidase, mitochondria (R342), EC 1.11.1.9
   hydrogen peroxide + 2 glutathione <=> 2 H2O + glutathione disulfide  (mitochondria)
   Genes: YALI1_F28092g [YALI1F28092g]

Genes: YALI1_C15945g, YALI1_E35520g, YALI1_B17838g, YALI1_C06951g, COBRAProtein374, YALI1_F28092g, YALI1_E02906g, YALI1_C25029g, YALI1_E03039g, YALI1_C28621g, YALI1_F23706g